One subsystem of 1122925.3 (emmamglass/ProbioticsAndWomensHealth), a genome-scale metabolic model of Paenibacillus sanguinis 2301083 = DSM 16941: 4 reactions and 4 genes.
The model file names no subsystems; reactions are grouped by the subsystem or pathway that their identifiers have in BiGG, VMH, KEGG or MetaCyc, so a group may be only a fragment of its pathway.
Identifiers like plut:EI981_11810 are KEGG genes, often of other species, which seem to stand in for this genome's matching genes.

1. rxn03704, EC 1.13.11.2
   3-Vinylcatechol + O2 → 2-Hydroxy-6-oxoocta-2,4,7-trienoate + H+  (cytosol)
   Genes: plut:EI981_11810

2. 2-phenylacetamide hydro-lyase (nitrile-forming), EC 4.2.1.84
   Benzyl cyanide + H2O ⇌ 2-Phenylacetamide  (cytosol)
   Genes: ppru:FDP22_14285

3. Nitrile hydratase, EC 4.2.1.84
   Vinyl cyanide + H2O ⇌ Acrylamide  (cytosol)
   Genes: ppru:FDP22_14285

4. Acrylamidase, EC 3.5.1.4
   H2O + Acrylamide → Acrylate + NH3  (cytosol)
   Genes: vei:Veis_0353 or lagg:B0E33_10030

Genes: plut:EI981_11810, ppru:FDP22_14285, vei:Veis_0353, lagg:B0E33_10030

Subsystem: Styrene degradation